chitin degradation to ethanol in an organism or community that the file does not name
Subsystem of output_orthofinder_from_UTI89 (PaulineGHG/aucomana), a genome-scale metabolic model of an organism or community that the file does not name. It holds 3 reactions and 4 genes.

- CoA + ATP + acetate => acetyl-CoA + diphosphate + AMP in the cytosol. acetyl-CoA synthetase, encoded by ECIAI1_4302.
- glyoxylate + acetyl-CoA + H2O => H+ + (S)-malate + CoA in the cytosol. malate synthase G, encoded by (ECIAI1_4234) or (ECIAI1_3117).
- (S)-malate + NAD+ => pyruvate + CO2 + NADH in the cytosol. NAD-dependent malic enzyme, encoded by ECIAI1_1483.